fatty acid biosynthesis initiation I in an organism or community that the file does not name
Subsystem of filtered-Reactions.tbl (DriesClose/Validation-PaRMMoSaHN), a genome-scale metabolic model of an organism or community that the file does not name. It holds 11 reactions and 8 genes.

1. Acetyl-CoA carbon-dioxide ligase, EC 2.1.3.15
   Acetyl-CoA + carboxybiotin -> Malonyl-CoA + BIOT  (cytosol)
   Genes: EGBHEG_18915

2. Octanoyl-[acyl-carrier protein]:malonyl-[acyl-carrier-protein] C-acyltransferase (decarboxylating), EC 2.3.1.179, 2.3.1.41
   H+ + Octanoyl-ACP + Malonyl-acyl-carrierprotein- -> CO2 + 3-oxodecanoyl-acp + ACP  (cytosol)
   Genes: EGBHEG_01720 or EGBHEG_11405 or EGBHEG_18875 or EGBHEG_18895 or EGBHEG_25505 or EGBHEG_25510 or EGBHEG_25580

3. acetyl-CoA:[acyl-carrier-protein] S-acetyltransferase, EC 2.3.1.180
   Acetyl-CoA + ACP <-> CoA + Acetyl-ACP  (cytosol)
   Genes: EGBHEG_01720 or EGBHEG_18875 or EGBHEG_25580

4. Acyl-[acyl-carrier-protein]:malonyl-[acyl-carrier-protein] C-acyltransferase (decarboxylating), EC 2.3.1.179, 2.3.1.41
   H+ + Malonyl-acyl-carrierprotein- + Acetyl-ACP -> CO2 + Acetoacetyl-ACP + ACP  (cytosol)
   Genes: EGBHEG_01720 or EGBHEG_11405 or EGBHEG_18875 or EGBHEG_18895 or EGBHEG_25505 or EGBHEG_25510 or EGBHEG_25580

5. Tetradecanoyl-[acyl-carrier protein]:malonyl-[acyl-carrier-protein] C-acyltransferase (decarboxylating), EC 2.3.1.179, 2.3.1.41
   H+ + Myristoyl-ACP + Malonyl-acyl-carrierprotein- -> CO2 + 3-oxohexadecanoyl-acp + ACP  (cytosol)
   Genes: EGBHEG_01720 or EGBHEG_11405 or EGBHEG_18875 or EGBHEG_18895 or EGBHEG_25505 or EGBHEG_25510 or EGBHEG_25580

6. dodecanoyl-[acyl-carrier-protein]:malonyl-[acyl-carrier-protein] C-acyltransferase (decarboxylating), EC 2.3.1.179, 2.3.1.41
   H+ + Dodecanoyl-ACP + Malonyl-acyl-carrierprotein- -> CO2 + 3-oxotetradecanoyl-acp + ACP  (cytosol)
   Genes: EGBHEG_01720 or EGBHEG_11405 or EGBHEG_18875 or EGBHEG_18895 or EGBHEG_25505 or EGBHEG_25510 or EGBHEG_25580

7. butyryl-[acyl-carrier protein]:malonyl-[acyl-carrier-protein] C-acyltransferase (decarboxylating), EC 2.3.1.179, 2.3.1.41
   H+ + Butyryl-ACP + Malonyl-acyl-carrierprotein- -> CO2 + 3-Oxohexanoyl-[acp] + ACP  (cytosol)
   Genes: EGBHEG_01720 or EGBHEG_11405 or EGBHEG_18875 or EGBHEG_18895 or EGBHEG_25505 or EGBHEG_25510 or EGBHEG_25580

8. Decanoyl-[acyl-carrier protein]:malonyl-[acyl-carrier-protein] C-acyltransferase (decarboxylating), EC 2.3.1.179, 2.3.1.41
   H+ + Decanoyl-ACP + Malonyl-acyl-carrierprotein- -> CO2 + 3-oxododecanoyl-acp + ACP  (cytosol)
   Genes: EGBHEG_01720 or EGBHEG_11405 or EGBHEG_18875 or EGBHEG_18895 or EGBHEG_25505 or EGBHEG_25510 or EGBHEG_25580

9. hexanoyl-[acyl-carrier protein]:malonyl-[acyl-carrier-protein] C-acyltransferase (decarboxylating), EC 2.3.1.179, 2.3.1.41
   H+ + Hexanoyl-ACP + Malonyl-acyl-carrierprotein- -> CO2 + 3-oxooctanoyl-acp + ACP  (cytosol)
   Genes: EGBHEG_01720 or EGBHEG_11405 or EGBHEG_18875 or EGBHEG_18895 or EGBHEG_25505 or EGBHEG_25510 or EGBHEG_25580

10. Acetyl-CoA:carbon-dioxide ligase (ADP-forming), EC 2.1.3.15
   Acetyl-CoA + Carboxybiotin-carboxyl-carrier protein -> Malonyl-CoA + Holo-[carboxylase]  (cytosol)
   Genes: EGBHEG_18915

11. beta-ketoacyl-ACP synthase (2), EC 2.3.1.180
   H+ + Acetyl-CoA + Malonyl-acyl-carrierprotein- -> CO2 + CoA + Acetoacetyl-ACP  (cytosol)
   Genes: EGBHEG_18875 or EGBHEG_25580